One subsystem of model_modified (SysBioChalmers/EnzymeConstrained_humanModels), a genome-scale metabolic model of Homo sapiens: 20 reactions and 26 genes.

- chylomicron -> chylomicron remnant + 77243 TAG-chylomicron pool in the extracellular. HMR_0001 (EC 3.1.1.34, 3.1.1.23), encoded by MGLL or ABHD12 or SDC1 or HSPG2 or ABHD6 or GPIHBP1. PMID 3942763, 1279089, 5057882, 8728311, 16200213.
- 1,2-diacylglycerol-chylomicron pool + H2O -> 1-acylglycerol-chylomicron pool + fatty acid-chylomicron pool in the extracellular. Triacylglycerol Lipase (EC 3.1.1.3), encoded by PNPLA4 or LIPE or LIPG or DAGLA or DAGLB or PNPLA2 or PNLIPRP2.
- 1-acylglycerol-chylomicron pool + H2O -> fatty acid-LD-TG1 pool + glycerol in the cytosol. HMR_0005 (EC 3.1.1.23), encoded by MGLL or ABHD12 or ABHD6.
- FAD + sn-glycerol-3-phosphate -> DHAP + FADH2 in the mitochondria. HMR_0449 (EC 1.1.5.3), encoded by GPD2. PMID 7821823, 8687421, 8163052.
- 1,2-diacylglycerol-LD-PI pool + H2O -> 1-acylglycerol-LD-PI pool + fatty acid-LD-PI pool in the cytosol. HMR_0668 (EC 3.1.1.3), encoded by PNPLA4 or LIPE or LIPG or DAGLA or DAGLB or PNPLA2 or PNLIPRP2. PMID 11812220, 15224187.
- 1-acylglycerol-LD-PI pool + H2O -> fatty acid-LD-PI pool + glycerol in the cytosol. HMR_0683 (EC 3.1.1.23), encoded by MGLL or ABHD12 or ABHD6. PMID 15272052, 8526865, 889853, 9341166.
- 1,2-diacylglycerol-LD-PC pool + H2O -> 1-acylglycerol-LD-PC pool + fatty acid-LD-PC pool in the cytosol. HMR_0669 (EC 3.1.1.3), encoded by PNPLA4 or LIPE or LIPG or DAGLA or DAGLB or PNPLA2 or PNLIPRP2. PMID 11812220, 15224187.
- 1-acylglycerol-LD-PC pool + H2O -> fatty acid-LD-PC pool + glycerol in the cytosol. HMR_0680 (EC 3.1.1.23), encoded by MGLL or ABHD12 or ABHD6. PMID 15272052, 8526865, 889853, 9341166.
- 1,2-diacylglycerol-LD-PE pool + H2O -> 1-acylglycerol-LD-PE pool + fatty acid-LD-PE pool in the cytosol. HMR_0670 (EC 3.1.1.3), encoded by PNPLA4 or LIPE or LIPG or DAGLA or DAGLB or PNPLA2 or PNLIPRP2. PMID 11812220, 15224187.
- 1-acylglycerol-LD-PE pool + H2O -> fatty acid-LD-PE pool + glycerol in the cytosol. HMR_0681 (EC 3.1.1.23), encoded by MGLL or ABHD12 or ABHD6. PMID 15272052, 8526865, 889853, 9341166.
- 1,2-diacylglycerol-LD-PS pool + H2O -> 1-acylglycerol-LD-PS pool + fatty acid-LD-PS pool in the cytosol. HMR_0671 (EC 3.1.1.3), encoded by PNPLA4 or LIPE or LIPG or DAGLA or DAGLB or PNPLA2 or PNLIPRP2. PMID 11812220, 15224187.
- 1-acylglycerol-LD-PS pool + H2O -> fatty acid-LD-PS pool + glycerol in the cytosol. HMR_0682 (EC 3.1.1.23), encoded by MGLL or ABHD12 or ABHD6. PMID 15272052, 8526865, 889853, 9341166.
- 1,2-diacylglycerol-LD-SM pool + H2O -> 1-acylglycerol-LD-SM pool + fatty acid-LD-SM pool in the cytosol. Triacylglycerol Lipase (EC 3.1.1.3), encoded by PNPLA4 or LIPE or LIPG or DAGLA or DAGLB or PNPLA2 or PNLIPRP2. PMID 11812220, 15224187.
- 1-acylglycerol-LD-SM pool + H2O -> fatty acid-LD-SM pool + glycerol in the cytosol. HMR_0684 (EC 3.1.1.23), encoded by MGLL or ABHD12 or ABHD6. PMID 15272052, 8526865, 889853, 9341166.
- acyl-CoA-LD-TG2 pool + DHAP -> acylglycerone-phosphate + CoA in the cytosol. HMR_7588 (EC 2.3.1.42), encoded by GNPAT.
- 1,2-diacylglycerol-LD-TAG pool + ATP -> ADP + H+ + phosphatidate-LD-TAG pool in the cytosol. HMR_0604 (EC 2.7.1.107), encoded by DGKG or DGKA or DGKD or DGKH or DGKQ or DGKZ or DGKE or DGKI or DGKK.
- 1,2-diacylglycerol-LD-TAG pool + acyl-CoA-LD-TG3 pool -> CoA + TAG-LD pool in the cytosol. HMR_0605 (EC 2.3.1.20, 2.3.1.22), encoded by DGAT2 or DGAT1. PMID 9789033.
- H2O + TAG-LD pool -> 1,2-diacylglycerol-LD-TAG pool + fatty acid-LD-TG3 pool in the cytosol. HMR_0665 (EC 3.1.1.3), encoded by PNPLA4 or LIPE or LIPG or DAGLA or DAGLB or PNPLA2 or PNLIPRP2. PMID 11812220, 15224187.
- 1,2-diacylglycerol-LD-TAG pool + H2O -> 1-acylglycerol-LD-TG1 pool + fatty acid-LD-TG2 pool in the cytosol. HMR_0667 (EC 3.1.1.3), encoded by PNPLA4 or LIPE or LIPG or DAGLA or DAGLB or PNPLA2 or PNLIPRP2. PMID 11812220, 15224187.
- 1-acylglycerol-LD-TG1 pool + H2O -> fatty acid-LD-TG1 pool + glycerol in the cytosol. HMR_0679 (EC 3.1.1.23), encoded by MGLL or ABHD12 or ABHD6. PMID 15272052, 8526865, 889853, 9341166.

Genes: MGLL, ABHD12, SDC1, HSPG2, ABHD6, GPIHBP1, PNPLA4, LIPE, LIPG, DAGLA, DAGLB, PNPLA2, PNLIPRP2, GPD2, DGKG, DGKA, DGKD, DGKH, DGKQ, DGKZ, DGKE, DGKI, DGKK, DGAT2, DGAT1, GNPAT

Subsystem: Acylglycerides metabolism